Model Exported from COBRA Toolbox (hongzhonglu/yeast_GEM_multi_omics_analysis): Terpenoid backbone biosynthesis
Organism: Saccharomyces cerevisiae S288C
25 reactions and 11 genes.

- farnesyl diphosphate + isopentenyl diphosphate => diphosphate + geranylgeranyl diphosphate in the cytoplasm. cis-prenyltransferase step 01, encoded by RER2 [YBR002C] or SRT1 [YMR101C].
- isopentenyl diphosphate + pentaprenyl diphosphate => diphosphate + hexaprenyl diphosphate in the cytoplasm. cis-prenyltransferase step 03, encoded by RER2 [YBR002C] or SRT1 [YMR101C].
- hexaprenyl diphosphate + isopentenyl diphosphate => diphosphate + heptaprenyl diphosphate in the cytoplasm. cis-prenyltransferase step 04, encoded by RER2 [YBR002C] or SRT1 [YMR101C].
- heptaprenyl diphosphate + isopentenyl diphosphate => diphosphate + octaprenyl diphosphate in the cytoplasm. cis-prenyltransferase step 05, encoded by RER2 [YBR002C] or SRT1 [YMR101C].
- isopentenyl diphosphate + octaprenyl diphosphate => diphosphate + nonaprenyl diphosphate in the cytoplasm. cis-prenyltransferase step 06, encoded by RER2 [YBR002C] or SRT1 [YMR101C].
- isopentenyl diphosphate + nonaprenyl diphosphate => decaprenyl diphosphate + diphosphate in the cytoplasm. cis-prenyltransferase step 07, encoded by RER2 [YBR002C] or SRT1 [YMR101C].
- decaprenyl diphosphate + isopentenyl diphosphate => diphosphate + undecaprenyl diphosphate in the cytoplasm. cis-prenyltransferase step 08, encoded by RER2 [YBR002C] or SRT1 [YMR101C].
- isopentenyl diphosphate + undecaprenyl diphosphate => diphosphate + dodecaprenyl diphosphate in the cytoplasm. cis-prenyltransferase step 09, encoded by RER2 [YBR002C] or SRT1 [YMR101C].
- dodecaprenyl diphosphate + isopentenyl diphosphate => diphosphate + tridecaprenyl diphosphate in the cytoplasm. cis-prenyltransferase step 10, encoded by RER2 [YBR002C] or SRT1 [YMR101C].
- isopentenyl diphosphate + tridecaprenyl diphosphate => diphosphate + tetradecaprenyl diphosphate in the cytoplasm. cis-prenyltransferase step 11, encoded by RER2 [YBR002C] or SRT1 [YMR101C].
- isopentenyl diphosphate + tetradecaprenyl diphosphate => diphosphate + pentadecaprenyl diphosphate in the cytoplasm. cis-prenyltransferase step 12, encoded by RER2 [YBR002C] or SRT1 [YMR101C].
- isopentenyl diphosphate + pentadecaprenyl diphosphate => diphosphate + hexadecaprenyl diphosphate in the cytoplasm. cis-prenyltransferase step 13, encoded by RER2 [YBR002C] or SRT1 [YMR101C].
- acetoacetyl-CoA + acetyl-CoA + H2O => 3-hydroxy-3-methylglutaryl-CoA + CoA + H+ in the cytoplasm. hydroxymethylglutaryl CoA synthase, encoded by ERG13 [YML126C]. alternative MetaNetX ID MNXR100660 (PR #220)
- 3-hydroxy-3-methylglutaryl-CoA + 2 H+ + 2 NADPH => (R)-mevalonate + CoA + 2 NADP(+) in the cytoplasm. hydroxymethylglutaryl CoA reductase, encoded by HMG2 [YLR450W] or HMG1 [YML075C]. alternative MetaNetX ID MNXR100659 (PR #220)
- (R)-mevalonate + ATP => (R)-5-phosphomevalonic acid + ADP + H+ in the cytoplasm. mevalonate kinase (atp), encoded by ERG12 [YMR208W].
- (R)-5-phosphomevalonic acid + ATP => (R)-5-diphosphomevalonic acid + ADP in the cytoplasm. phosphomevalonate kinase, encoded by ERG8 [YMR220W].
- (R)-5-diphosphomevalonic acid + ATP => ADP + CO2 + isopentenyl diphosphate + phosphate in the cytoplasm. mevalonate pyrophoshate decarboxylase, encoded by MVD1 [YNR043W].
- isopentenyl diphosphate + prenyl diphosphate(3-) => diphosphate + geranyl diphosphate in the cytoplasm. dimethylallyltranstransferase, encoded by ERG20 [YJL167W].
- geranyl diphosphate + isopentenyl diphosphate => farnesyl diphosphate + diphosphate in the cytoplasm. geranyltranstransferase, encoded by ERG20 [YJL167W].
- isopentenyl diphosphate <=> prenyl diphosphate(3-) in the cytoplasm. isopentenyl-diphosphate D-isomerase, encoded by IDI1 [YPL117C].
- (R)-mevalonate + CTP => (R)-5-phosphomevalonic acid + CDP + H+ in the cytoplasm. mevalonate kinase (ctp), encoded by ERG12 [YMR208W].
- (R)-mevalonate + GTP => (R)-5-phosphomevalonic acid + GDP + H+ in the cytoplasm. mevalonate kinase (gtp), encoded by ERG12 [YMR208W].
- (R)-mevalonate + UTP => (R)-5-phosphomevalonic acid + H+ + UDP in the cytoplasm. mevalonate kinase (UTP), encoded by ERG12 [YMR208W].
- acetoacetyl-CoA + acetyl-CoA + H2O => 3-hydroxy-3-methylglutaryl-CoA + CoA + H+ in the cytoplasm. hydroxymethylglutaryl CoA synthase, encoded by ERG13 [YML126C].
- S-adenosyl-L-methionine + Protein C-terminal S-farnesyl-L-cysteine <=> S-adenosyl-L-homocysteine + Protein C-terminal S-farnesyl-L-cysteine methyl ester in the cytoplasm. S-Adenosyl-L-methionine:protein-C-terminal-S-farnesyl-L-cysteine O-methyltransferase, encoded by STE14 [YDR410C]. added after new annotation (PR #142)

Genes: RER2, SRT1, ERG20, HMG2, HMG1, ERG13, IDI1, ERG12, MVD1, ERG8, STE14